Phosphatidylcholine Biosynthesis PC(14:0/16:1(9Z)) (SMP0080434, PW081450)

Organism: Bos taurus
Category: Metabolic
Propagated by homology from PW015090

Summary
Phosphatidylcholines (PC) are a class of phospholipids that incorporate a phosphocholine headgroup into a diacylglycerol backbone. They are the most abundant phospholipid in eukaryotic cell membranes and has both structural and signalling roles. In eukaryotes, there exist two phosphatidylcholine biosynthesis pathways: the Kennedy pathway and the methylation pathway. The Kennedy pathway begins with the direct phosphorylation of free choline into phosphocholine followed by conversion into CDP-choline and subsequently phosphatidylcholine. It is the major synthesis route in animals. The methylation pathway involves the 3 successive methylations of phosphatidylethanolamine to form phosphatidylcholine. The first reaction of the Kennedy pathway involves the cytosol-localized enzyme choline/ethanolamine kinase catalyzing the conversion of choline into phosphocholine. Second, choline-phosphate cytidylyltransferase, localized to the endoplasmic reticulum membrane, catalyzes the conversion of phosphocholine to CDP-choline. Last, choline/ethanolaminephosphotransferase catalyzes phosphatidylcholine biosynthesis from CDP-choline. It requires either magnesium or manganese ions as cofactors. A parallel Kennedy pathway forms phosphatidylethanolamine from ethanolamine - the only difference being a different enzyme, ethanolamine-phosphate cytidylyltransferase, catalyzing the second step. Phosphatidylethanolamine is also synthesized from phosphatidylserine in the mitochondrial membrane by phosphatidylserine decarboxylase. Phosphatidylethanolamine funnels into the methylation pathway in which phosphatidylethanolamine N-methyltransferase (PEMT) then catalyzes three sequential N-methylation steps to convert phosphatidylethanolamine to phosphatidylcholine. PEMT uses S-adenosyl-L-methionine as a methyl donor.

Steps
1. PS(14:0/16:1(9Z)) => PE(14:0/16:1(9Z)) + Carbon dioxide; catalysed by Phosphatidylserine decarboxylase proenzyme, mitochondrial (PISD)
2. Transport: PE(14:0/16:1(9Z)) [Mitochondrial Inner Membrane] => PE(14:0/16:1(9Z)) [Mitochondrial membrane]
3. Transport: PE(14:0/16:1(9Z)) [Endoplasmic Reticulum Membrane] => PE(14:0/16:1(9Z)) [Mitochondrial membrane]
4. PE(14:0/16:1(9Z)) + S-Adenosylmethionine => S-Adenosylhomocysteine + PE-NMe(14:0/16:1(9Z)); catalysed by Phosphatidylethanolamine N-methyltransferase (PEMT)
5. PE-NMe(14:0/16:1(9Z)) + S-Adenosylmethionine => S-Adenosylhomocysteine + PE-NMe2(14:0/16:1(9Z)); catalysed by Phosphatidylethanolamine N-methyltransferase (PEMT); EC 2.1.1.71
6. PE-NMe2(14:0/16:1(9Z)) + S-Adenosylmethionine => S-Adenosylhomocysteine + PC(14:0/16:1(9Z)); catalysed by Phosphatidylethanolamine N-methyltransferase (PEMT); EC 2.1.1.71
7. Transport: PC(14:0/16:1(9Z)) [Endoplasmic Reticulum Membrane] => PC(14:0/16:1(9Z)) [Mitochondrial membrane]
8. Ethanolamine + Adenosine triphosphate => Adenosine diphosphate + Hydrogen Ion + O-Phosphoethanolamine; catalysed by Choline kinase alpha (CHKA); EC 2.7.1.82
9. Cytidine triphosphate + O-Phosphoethanolamine => CDP-Ethanolamine + Pyrophosphate; catalysed by Ethanolamine-phosphate cytidylyltransferase (PCYT2); EC 2.7.7.14
10. CDP-Ethanolamine + DG(14:0/16:1(9Z)/0:0) => Cytidine monophosphate + PE(14:0/16:1(9Z)); catalysed by Ethanolaminephosphotransferase 1 (SELENOI)
11. Choline + Adenosine triphosphate => Adenosine diphosphate + Phosphorylcholine; catalysed by Choline kinase alpha (CHKA)
12. Cytidine triphosphate + Phosphorylcholine => CDP-Choline + Pyrophosphate; catalysed by Ethanolamine-phosphate cytidylyltransferase (PCYT2); EC 2.7.7.15
13. CDP-Choline + DG(14:0/16:1(9Z)/0:0) => Cytidine monophosphate + Hydrogen Ion + PC(14:0/16:1(9Z)); catalysed by Ethanolaminephosphotransferase 1 (SELENOI)

Proteins
Phosphatidylethanolamine N-methyltransferase (PEMT, Q7YRH6); Phosphatidylserine decarboxylase proenzyme, mitochondrial (PISD, Q58DH2); Ethanolamine-phosphate cytidylyltransferase (PCYT2, Q5EA75); Choline kinase alpha (CHKA, F1MI39); Ethanolaminephosphotransferase 1 (SELENOI, Q17QM4)

Metabolites
Adenosine diphosphate; Adenosine triphosphate; CDP-Choline; CDP-Ethanolamine; Carbon dioxide; Choline; Cytidine monophosphate; Cytidine triphosphate; DG(14:0/16:1(9Z)/0:0); Ethanolamine; Hydrogen Ion; O-Phosphoethanolamine; PC(14:0/16:1(9Z)); PE(14:0/16:1(9Z)); PE-NMe(14:0/16:1(9Z)); PE-NMe2(14:0/16:1(9Z)); PS(14:0/16:1(9Z)); Phosphorylcholine; Pyrophosphate; S-Adenosylhomocysteine; S-Adenosylmethionine